One subsystem of 2702.299 (emmamglass/Gardnerella-Interactions), a genome-scale metabolic model of Gardnerella vaginalis: 4 reactions and 9 genes.
The model file names no subsystems; reactions are grouped by the subsystem or pathway that their identifiers have in BiGG, VMH, KEGG or MetaCyc, so a group may be only a fragment of its pathway.
Gene identifiers with a prefix, such as lru:HMPREF0538_21969, appear to be sequence matches in KEGG and can belong to other species.

reaction | equation | compartment | EC | gene rule | PMID
2-Hydroxybutyrate:NAD+ oxidoreductase | 2-Hydroxybutyrate + NAD ⇌ 2-Oxobutyrate + NADH + H+ | cytosol | 1.1.1.27 | lru:HMPREF0538_21969 or lrr:N134_01005 or lrt:LRI_0694 or lre:Lreu_1394 or lrt:LRI_1194 | -
PTAALT-RXN | Propionyl-CoA + Phosphate ⇌ Propionyl phosphate + CoA | cytosol | 2.3.1.-, 2.3.1.222, 2.3.1.8 | lre:Lreu_0398 | -
ATP:propanoate phosphotransferase | Propionate + ATP ⇌ ADP + Propionyl phosphate | cytosol | 2.7.2.1, 2.7.2.15 | achr:C2U31_11105 or lre:Lreu_0560 | -
Propane-1,3-diol:NAD+ 1-oxidoreductase | Propanal + NADH + H+ ⇌ Optal + NAD | cytosol | 1.1.1.1, 1.1.1.202 | lmu:LBLM1_04785 | -

Subsystem: Propanoate metabolism